Biosynthesis of cofactors - Halomonas sp. A3H3 (part 1 of 2)
KEGG pathway haah01240
Organism: Halomonas sp. A3H3 (Prokaryotes > Bacteria > other Gammaproteobacteria > Halomonas)
Derived from the reference map by orthology, which does not show that the pathway is active here.
Only part of this genome's gene assignments is listed here.
Class: Pathway map

## Menaquinone biosynthesis, chorismate (+ polyprenyl-PP) => menaquinol (module M00116, complete in this genome)
(1) Chorismate <=> Isochorismate (R01717, EC 5.4.4.2). Catalysed by menaquinone-specific isochorismate synthase: HALA3H3_490052.
(2) Isochorismate => 2-Succinyl-5-enolpyruvyl-6-hydroxy-3-cyclohexene-1-carboxylate. Isochorismate + 2-Oxoglutarate <=> 2-Succinyl-5-enolpyruvyl-6-hydroxy-3-cyclohexene-1-carboxylate + CO2 (R08165, EC 2.2.1.9). Catalysed by 2-succinyl-5-enolpyruvyl-6-hydroxy-3-cyclohexene-1-carboxylate synthase: menD (HALA3H3_490053).
(3) 2-Succinyl-5-enolpyruvyl-6-hydroxy-3-cyclohexene-1-carboxylate => (1R,6R)-6-Hydroxy-2-succinylcyclohexa-2,4-diene-1-carboxylate. 2-Succinyl-5-enolpyruvyl-6-hydroxy-3-cyclohexene-1-carboxylate <=> (1R,6R)-6-Hydroxy-2-succinylcyclohexa-2,4-diene-1-carboxylate + Pyruvate (R08166, EC 4.2.99.20). Catalysed by 2-succinyl-6-hydroxy-2,4-cyclohexadiene-1-carboxylate synthase: yfbB (HALA3H3_490054).
(4) (1R,6R)-6-Hydroxy-2-succinylcyclohexa-2,4-diene-1-carboxylate => 2-Succinylbenzoate. 2-Succinylbenzoate + H2O <=> (1R,6R)-6-Hydroxy-2-succinylcyclohexa-2,4-diene-1-carboxylate (R04031, EC 4.2.1.113). Catalysed by o-succinylbenzoate synthase: menC (HALA3H3_490061).
(5) 2-Succinylbenzoate => 2-Succinylbenzoyl-CoA. ATP + 2-Succinylbenzoate + CoA <=> AMP + Diphosphate + 2-Succinylbenzoyl-CoA (R04030, EC 6.2.1.26). Catalysed by o-succinylbenzoate---CoA ligase: HALA3H3_490062.
(6) 2-Succinylbenzoyl-CoA => 1,4-Dihydroxy-2-naphthoyl-CoA. 2-Succinylbenzoyl-CoA <=> 1,4-Dihydroxy-2-naphthoyl-CoA + H2O (R07263, EC 4.1.3.36). Catalysed by naphthoate synthase: menB (HALA3H3_490060).
(7) 1,4-Dihydroxy-2-naphthoyl-CoA => 1,4-Dihydroxy-2-naphthoate. 1,4-Dihydroxy-2-naphthoyl-CoA + H2O <=> 1,4-Dihydroxy-2-naphthoate + CoA (R07262, EC 3.1.2.28). Catalysed by 1,4-dihydroxy-2-naphthoyl-CoA hydrolase: ydiI (HALA3H3_910117).
(8) 1,4-Dihydroxy-2-naphthoate + all-trans-Polyprenyl diphosphate => Demethylmenaquinol. all-trans-Polyprenyl diphosphate + 1,4-Dihydroxy-2-naphthoate <=> Demethylmenaquinol + Diphosphate + CO2 (R10757, EC 2.5.1.74). Catalysed by 1,4-dihydroxy-2-naphthoate polyprenyltransferase: menA (HALA3H3_490050).
(9) Demethylmenaquinol => Menaquinol. Demethylmenaquinol + S-Adenosyl-L-methionine <=> Menaquinol + S-Adenosyl-L-homocysteine (R09736, EC 2.1.1.163). Catalysed by demethylmenaquinone methyltransferase / 2-methoxy-6-polyprenyl-1,4-benzoquinol methylase: ubiE (HALA3H3_590055).

## Heme biosynthesis, plants and bacteria, glutamate => heme (module M00121, complete in this genome)
(1) L-Glutamate => L-Glutamyl-tRNA(Glu). tRNA(Glu) + L-Glutamate + ATP <=> L-Glutamyl-tRNA(Glu) + Diphosphate + AMP (R05578, EC 6.1.1.17). Catalysed by glutamyl-tRNA synthetase: gltX (HALA3H3_30116).
(2) L-Glutamyl-tRNA(Glu) => (S)-4-Amino-5-oxopentanoate. L-Glutamyl-tRNA(Glu) + NADPH + H+ <=> (S)-4-Amino-5-oxopentanoate + tRNA(Glu) + NADP+ (R04109, EC 1.2.1.70). Catalysed by glutamyl-tRNA reductase: hemA (HALA3H3_710056).
(3) (S)-4-Amino-5-oxopentanoate => 5-Aminolevulinate. 5-Aminolevulinate <=> (S)-4-Amino-5-oxopentanoate (R02272, EC 5.4.3.8). Catalysed by glutamate-1-semialdehyde 2,1-aminomutase: hemL (HALA3H3_360056).
(4) 5-Aminolevulinate => Porphobilinogen. 2 5-Aminolevulinate <=> Porphobilinogen + 2 H2O (R00036, EC 4.2.1.24). Catalysed by porphobilinogen synthase: hemB (HALA3H3_590047), hemB (HALA3H3_800126).
(5) Porphobilinogen => Hydroxymethylbilane. 4 Porphobilinogen + H2O <=> Hydroxymethylbilane + 4 Ammonia (R00084, EC 2.5.1.61). Catalysed by hydroxymethylbilane synthase: hemC (HALA3H3_390014).
(6) Hydroxymethylbilane => Uroporphyrinogen III. Reaction R03165.
(7) Uroporphyrinogen III => Coproporphyrinogen III. Uroporphyrinogen III <=> Coproporphyrinogen III + 4 CO2 (R03197, EC 4.1.1.37). Catalysed by uroporphyrinogen decarboxylase: hemE (HALA3H3_410036).
(8) Coproporphyrinogen III => Protoporphyrinogen IX. Coproporphyrinogen III + Oxygen <=> Protoporphyrinogen IX + 2 CO2 + 2 H2O (R03220, EC 1.3.3.3). Catalysed by coproporphyrinogen III oxidase: hemF (HALA3H3_200104). Alternatively: Coproporphyrinogen III + 2 S-Adenosyl-L-methionine <=> Protoporphyrinogen IX + 2 CO2 + 2 L-Methionine + 2 5'-Deoxyadenosine (R06895, EC 1.3.98.3). Catalysed by oxygen-independent coproporphyrinogen III oxidase: hemN (HALA3H3_630009), hemN (HALA3H3_890055).
(9) Protoporphyrinogen IX => Protoporphyrin. Reaction R03222 or R09489 or R12605.
(10) Protoporphyrin => Heme. Protoporphyrin + Fe2+ <=> Heme + 2 H+ (R00310, EC 4.98.1.1). Catalysed by protoporphyrin/coproporphyrin ferrochelatase: hemH (HALA3H3_770014).

## Cobalamin biosynthesis, cobyrinate a,c-diamide => cobalamin (module M00122, complete in this genome)
(1) Cob(II)yrinate a,c diamide => Adenosyl cobyrinate a,c diamide. 2 ATP + 2 Cob(II)yrinate a,c diamide + [Reduced NADPH---hemoprotein reductase] <=> 2 Triphosphate + 2 Adenosyl cobyrinate a,c diamide + [Oxidized NADPH---hemoprotein reductase] (R12184, EC 2.5.1.17). Catalysed by cob(I)alamin adenosyltransferase: cobO (HALA3H3_800134), btuR (HALA3H3_950121).
(2) Adenosyl cobyrinate a,c diamide => Adenosyl cobyrinate hexaamide. Adenosyl cobyrinate a,c diamide + 4 L-Glutamine + 4 ATP + 4 H2O <=> Adenosyl cobyrinate hexaamide + 4 L-Glutamate + 4 Orthophosphate + 4 ADP (R05225, EC 6.3.5.10). Catalysed by adenosylcobyric acid synthase: cobQ (HALA3H3_820016).
(3) Adenosyl cobyrinate hexaamide => Adenosyl cobinamide. ATP + Adenosyl cobyrinate hexaamide + (R)-1-Aminopropan-2-ol <=> ADP + Orthophosphate + Adenosyl cobinamide (R07302, EC 6.3.1.10). Catalysed by adenosylcobinamide-phosphate synthase: cobD (HALA3H3_800114).
(4) Adenosyl cobinamide => Adenosyl cobinamide phosphate. Adenosyl cobinamide + ATP <=> Adenosyl cobinamide phosphate + ADP (R05221, EC 2.7.1.156). Catalysed by adenosylcobinamide kinase / adenosylcobinamide-phosphate guanylyltransferase: HALA3H3_800116, HALA3H3_800119. Alternatively: Adenosyl cobinamide + GTP <=> Adenosyl cobinamide phosphate + GDP (R06558, EC 2.7.1.156). Catalysed by adenosylcobinamide kinase / adenosylcobinamide-phosphate guanylyltransferase: HALA3H3_800116, HALA3H3_800119.
Alternative to steps 3-4: Adenosyl cobyrinate hexaamide => Adenosyl cobinamide phosphate. Adenosyl cobyrinate hexaamide + D-1-Aminopropan-2-ol O-phosphate + ATP <=> Adenosyl cobinamide phosphate + ADP + Orthophosphate (R06529, EC 6.3.1.10). Catalysed by adenosylcobinamide-phosphate synthase: cobD.
(5) Adenosyl cobinamide phosphate => Adenosine-GDP-cobinamide. Adenosyl cobinamide phosphate + GTP <=> Adenosine-GDP-cobinamide + Diphosphate (R05222, EC 2.7.7.62). Catalysed by adenosylcobinamide kinase / adenosylcobinamide-phosphate guanylyltransferase: HALA3H3_800116, HALA3H3_800119.
(6) New starting compound: Dimethylbenzimidazole => N1-(5-Phospho-alpha-D-ribosyl)-5,6-dimethylbenzimidazole. Nicotinate D-ribonucleotide + Dimethylbenzimidazole <=> Nicotinate + N1-(5-Phospho-alpha-D-ribosyl)-5,6-dimethylbenzimidazole + H+ (R04148, EC 2.4.2.21). Catalysed by nicotinate-nucleotide--dimethylbenzimidazole phosphoribosyltransferase: cobT (HALA3H3_800113).
(7) N1-(5-Phospho-alpha-D-ribosyl)-5,6-dimethylbenzimidazole => alpha-Ribazole. Reaction R04594.
(8) Adenosine-GDP-cobinamide + alpha-Ribazole => Cobamide coenzyme. Cobamide coenzyme + GMP <=> Adenosine-GDP-cobinamide + alpha-Ribazole (R05223, EC 2.7.8.26). Catalysed by adenosylcobinamide-GDP ribazoletransferase: cobS (HALA3H3_800117).

## Ubiquinone biosynthesis, prokaryotes, chorismate (+ polyprenyl-PP) => ubiquinol (module M00117, complete in this genome)
(1) Chorismate <=> 4-Hydroxybenzoate. 4-Hydroxybenzoate + Pyruvate <=> Chorismate (R01302, EC 4.1.3.40). Catalysed by chorismate lyase: ubiC (HALA3H3_360136).
(2) 4-Hydroxybenzoate + all-trans-Polyprenyl diphosphate => 4-Hydroxy-3-polyprenylbenzoate. all-trans-Polyprenyl diphosphate + 4-Hydroxybenzoate <=> 4-Hydroxy-3-polyprenylbenzoate + Diphosphate (R05000, EC 2.5.1.39). Catalysed by 4-hydroxybenzoate polyprenyltransferase: ubiA (HALA3H3_360137).
(3) 4-Hydroxy-3-polyprenylbenzoate => 2-Polyprenylphenol. 2-Polyprenylphenol + CO2 <=> 4-Hydroxy-3-polyprenylbenzoate (R04985, EC 4.1.1.98). Catalysed by 4-hydroxy-3-polyprenylbenzoate decarboxylase: ubiD (HALA3H3_210099).
(4) 2-Polyprenylphenol => 2-Polyprenyl-6-hydroxyphenol. 2-Polyprenylphenol + NADPH + H+ + Oxygen <=> 2-Polyprenyl-6-hydroxyphenol + NADP+ + H2O (R08768, EC 1.14.13.240). Catalysed by 2-polyprenylphenol 6-hydroxylase: visC (HALA3H3_360014).
(5) 2-Polyprenyl-6-hydroxyphenol => 2-Polyprenyl-6-methoxyphenol. 2-Polyprenyl-6-hydroxyphenol + S-Adenosyl-L-methionine <=> 2-Polyprenyl-6-methoxyphenol + S-Adenosyl-L-homocysteine (R08769, EC 2.1.1.222). Catalysed by 2-polyprenyl-6-hydroxyphenyl methylase / 3-demethylubiquinone-9 3-methyltransferase: ubiG (HALA3H3_880100).
(6) 2-Polyprenyl-6-methoxyphenol => 2-Methoxy-6-all-trans-polyprenyl-1,4-benzoquinol. Reaction R12658.
(7) 2-Methoxy-6-all-trans-polyprenyl-1,4-benzoquinol => 5-Methoxy-2-methyl-3-(all-trans-polyprenyl)benzene-1,4-diol. S-Adenosyl-L-methionine + 2-Methoxy-6-all-trans-polyprenyl-1,4-benzoquinol <=> S-Adenosyl-L-homocysteine + 5-Methoxy-2-methyl-3-(all-trans-polyprenyl)benzene-1,4-diol (R09737, EC 2.1.1.201). Catalysed by demethylmenaquinone methyltransferase / 2-methoxy-6-polyprenyl-1,4-benzoquinol methylase: ubiE.
(8) 5-Methoxy-2-methyl-3-(all-trans-polyprenyl)benzene-1,4-diol => 3-Demethylubiquinol. 5-Methoxy-2-methyl-3-(all-trans-polyprenyl)benzene-1,4-diol + Reduced acceptor + Oxygen <=> 3-Demethylubiquinol + Acceptor + H2O (R12067, EC 1.14.99.60). Catalysed by 3-demethoxyubiquinol 3-hydroxylase: coq (HALA3H3_770032).
(9) 3-Demethylubiquinol => Ubiquinol. S-Adenosyl-L-methionine + 3-Demethylubiquinol <=> S-Adenosyl-L-homocysteine + Ubiquinol (R12657, EC 2.1.1.64). Catalysed by 2-polyprenyl-6-hydroxyphenyl methylase / 3-demethylubiquinone-9 3-methyltransferase: ubiG.

## Pyridoxal phosphate biosynthesis, erythrose-4P => pyridoxal-P (module M00124, complete in this genome)
(1) D-Erythrose 4-phosphate <=> 4-Phospho-D-erythronate. D-Erythrose 4-phosphate + NAD+ + H2O <=> 4-Phospho-D-erythronate + NADH + H+ (R01825, EC 1.2.1.72). Catalysed by D-erythrose 4-phosphate dehydrogenase: epd (HALA3H3_350019).
(2) 4-Phospho-D-erythronate <=> 2-Oxo-3-hydroxy-4-phosphobutanoate. 4-Phospho-D-erythronate + NAD+ <=> 2-Oxo-3-hydroxy-4-phosphobutanoate + NADH + H+ (R04210, EC 1.1.1.290). Catalysed by erythronate-4-phosphate dehydrogenase: pdxB (HALA3H3_30040).
(3) 2-Oxo-3-hydroxy-4-phosphobutanoate <=> O-Phospho-4-hydroxy-L-threonine. O-Phospho-4-hydroxy-L-threonine + 2-Oxoglutarate <=> 2-Oxo-3-hydroxy-4-phosphobutanoate + L-Glutamate (R05085, EC 2.6.1.52). Catalysed by phosphoserine aminotransferase: serC (HALA3H3_890128).
(4) O-Phospho-4-hydroxy-L-threonine => 2-Amino-3-oxo-4-phosphonooxybutyrate. O-Phospho-4-hydroxy-L-threonine + NAD+ <=> 2-Amino-3-oxo-4-phosphonooxybutyrate + NADH + H+ (R05681, EC 1.1.1.262). Catalysed by 4-hydroxythreonine-4-phosphate dehydrogenase: pdxA (HALA3H3_680008).
(5) 2-Amino-3-oxo-4-phosphonooxybutyrate => 3-Amino-2-oxopropyl phosphate. 2-Amino-3-oxo-4-phosphonooxybutyrate <=> 3-Amino-2-oxopropyl phosphate + CO2 (R07406, EC 1.1.1.262). Catalysed by 4-hydroxythreonine-4-phosphate dehydrogenase: pdxA.
(6) 3-Amino-2-oxopropyl phosphate => Pyridoxine phosphate. 3-Amino-2-oxopropyl phosphate + 1-Deoxy-D-xylulose 5-phosphate <=> Pyridoxine phosphate + Orthophosphate + 2 H2O (R05838, EC 2.6.99.2). Catalysed by pyridoxine 5-phosphate synthase: pdxJ (HALA3H3_940008).
(7) Pyridoxine phosphate => Pyridoxal phosphate. Pyridoxine phosphate + Oxygen <=> Hydrogen peroxide + Pyridoxal phosphate (R00278, EC 1.4.3.5). Catalysed by pyridoxamine 5'-phosphate oxidase: pdxH (HALA3H3_880068).

## Riboflavin biosynthesis, plants and bacteria, GTP => riboflavin/FMN/FAD (module M00125, complete in this genome)
(1) GTP => 2,5-Diamino-6-(5-phospho-D-ribosylamino)pyrimidin-4(3H)-one. GTP + 4 H2O <=> Formate + 2,5-Diamino-6-(5-phospho-D-ribosylamino)pyrimidin-4(3H)-one + 2 Orthophosphate (R00425, EC 3.5.4.25). Catalysed by GTP cyclohydrolase II: ribA (HALA3H3_30186), ribA (HALA3H3_410037); 3,4-dihydroxy 2-butanone 4-phosphate synthase / GTP cyclohydrolase II: ribB (HALA3H3_1000065).
(2) 2,5-Diamino-6-(5-phospho-D-ribosylamino)pyrimidin-4(3H)-one => 5-Amino-6-(5'-phosphoribosylamino)uracil. Reaction R03459.
(3) 5-Amino-6-(5'-phosphoribosylamino)uracil => 5-Amino-6-(5'-phospho-D-ribitylamino)uracil. Reaction R03458.
(4) 5-Amino-6-(5'-phospho-D-ribitylamino)uracil => 5-Amino-6-(1-D-ribitylamino)uracil. 5-Amino-6-(5'-phospho-D-ribitylamino)uracil + H2O <=> 5-Amino-6-(1-D-ribitylamino)uracil + Orthophosphate (R07280, EC 3.1.3.104). Catalysed by FMN hydrolase / 5-amino-6-(5-phospho-D-ribitylamino)uracil phosphatase: yigB (HALA3H3_390022).
(5) New starting compound: D-Ribulose 5-phosphate => L-3,4-Dihydroxybutan-2-one 4-phosphate. D-Ribulose 5-phosphate <=> L-3,4-Dihydroxybutan-2-one 4-phosphate + Formate (R07281, EC 4.1.99.12). Catalysed by 3,4-dihydroxy 2-butanone 4-phosphate synthase / GTP cyclohydrolase II: ribB.
(6) 5-Amino-6-(1-D-ribitylamino)uracil + L-3,4-Dihydroxybutan-2-one 4-phosphate => 6,7-Dimethyl-8-(D-ribityl)lumazine. 5-Amino-6-(1-D-ribitylamino)uracil + L-3,4-Dihydroxybutan-2-one 4-phosphate <=> 6,7-Dimethyl-8-(D-ribityl)lumazine + 2 H2O + Orthophosphate (R04457, EC 2.5.1.78). Catalysed by 6,7-dimethyl-8-ribityllumazine synthase: ribH (HALA3H3_1000064), ribH (HALA3H3_700034).
(7) 6,7-Dimethyl-8-(D-ribityl)lumazine => Riboflavin. 2 6,7-Dimethyl-8-(D-ribityl)lumazine <=> Riboflavin + 5-Amino-6-(1-D-ribitylamino)uracil (R00066, EC 2.5.1.9). Catalysed by riboflavin synthase: ribE (HALA3H3_830127).
(8) Riboflavin => FMN. Reaction R00549.
(9) FMN => FAD. Reaction R00161.

## Pyrimidine ribonucleotide biosynthesis, UMP => UDP/UTP,CDP/CTP (module M00052, complete in this genome)
(1) UMP <=> UDP. ATP + UMP <=> ADP + UDP (R00158, EC 2.7.4.22). Catalysed by uridylate kinase: pyrH (HALA3H3_210117).
(2) UDP <=> UTP. ATP + UDP <=> ADP + UTP (R00156, EC 2.7.4.6). Catalysed by nucleoside-diphosphate kinase: ndk (HALA3H3_200082).
(3) UTP => CTP. ATP + UTP + Ammonia <=> ADP + Orthophosphate + CTP (R00571, EC 6.3.4.2). Catalysed by CTP synthase: pyrG (HALA3H3_180052). Alternatively: ATP + UTP + L-Glutamine + H2O <=> ADP + Orthophosphate + CTP + L-Glutamate (R00573, EC 6.3.4.2). Catalysed by CTP synthase: pyrG.
(4) CTP <=> CDP. ATP + CDP <=> ADP + CTP (R00570, EC 2.7.4.6). Catalysed by nucleoside-diphosphate kinase: ndk.

## NAD biosynthesis, aspartate => quinolinate => NAD (module M00115, complete in this genome)
(1) L-Aspartate => Iminoaspartate. L-Aspartate + Oxygen <=> Iminoaspartate + Hydrogen peroxide (R00481, EC 1.4.3.16). Catalysed by L-aspartate oxidase: nadB (HALA3H3_790102).
(2) Iminoaspartate => Quinolinate. Quinolinate + 2 H2O + Orthophosphate <=> Iminoaspartate + Glycerone phosphate (R04292, EC 2.5.1.72). Catalysed by quinolinate synthase: nadA (HALA3H3_590072).
(3) Quinolinate => Nicotinate D-ribonucleotide. Nicotinate D-ribonucleotide + Diphosphate + CO2 <=> Quinolinate + 5-Phospho-alpha-D-ribose 1-diphosphate (R03348, EC 2.4.2.19). Catalysed by nicotinate-nucleotide pyrophosphorylase (carboxylating): nadC (HALA3H3_590082).
(4) Nicotinate D-ribonucleotide => Deamino-NAD+. ATP + Nicotinate D-ribonucleotide <=> Diphosphate + Deamino-NAD+ (R03005, EC 2.7.7.18). Catalysed by nicotinate-nucleotide adenylyltransferase: nadD (HALA3H3_830019).
(5) Deamino-NAD+ => NAD+. ATP + Deamino-NAD+ + L-Glutamine + H2O <=> AMP + Diphosphate + NAD+ + L-Glutamate (R00257, EC 6.3.5.1). Catalysed by NAD+ synthase (glutamine-hydrolysing): nadE (HALA3H3_560037).

## Coenzyme A biosynthesis, pantothenate => CoA (module M00120, complete in this genome)
(1) Pantothenate => D-4'-Phosphopantothenate. ATP + Pantothenate <=> ADP + D-4'-Phosphopantothenate (R03018, EC 2.7.1.33). Catalysed by type III pantothenate kinase: coaX (HALA3H3_340074).
(2) D-4'-Phosphopantothenate => (R)-4'-Phosphopantothenoyl-L-cysteine. CTP + D-4'-Phosphopantothenate + L-Cysteine <=> CMP + Diphosphate + (R)-4'-Phosphopantothenoyl-L-cysteine (R04231, EC 6.3.2.5). Catalysed by phosphopantothenoylcysteine decarboxylase / phosphopantothenate---cysteine ligase: coaBC (HALA3H3_210136).
(3) (R)-4'-Phosphopantothenoyl-L-cysteine => Pantetheine 4'-phosphate. (R)-4'-Phosphopantothenoyl-L-cysteine <=> Pantetheine 4'-phosphate + CO2 (R03269, EC 4.1.1.36). Catalysed by phosphopantothenoylcysteine decarboxylase / phosphopantothenate---cysteine ligase: coaBC.
(4) Pantetheine 4'-phosphate => Dephospho-CoA. ATP + Pantetheine 4'-phosphate <=> Diphosphate + Dephospho-CoA (R03035, EC 2.7.7.3). Catalysed by pantetheine-phosphate adenylyltransferase: coaD (HALA3H3_590025).
(5) Dephospho-CoA => CoA. ATP + Dephospho-CoA <=> ADP + CoA (R00130, EC 2.7.1.24). Catalysed by dephospho-CoA kinase: coaE (HALA3H3_890117).

## Adenine ribonucleotide biosynthesis, IMP => ADP,ATP (module M00049, complete in this genome)
(1) IMP => N6-(1,2-Dicarboxyethyl)-AMP. GTP + IMP + L-Aspartate <=> GDP + Orthophosphate + N6-(1,2-Dicarboxyethyl)-AMP (R01135, EC 6.3.4.4). Catalysed by adenylosuccinate synthase: purA (HALA3H3_950122).
(2) N6-(1,2-Dicarboxyethyl)-AMP => AMP. N6-(1,2-Dicarboxyethyl)-AMP <=> Fumarate + AMP (R01083, EC 4.3.2.2). Catalysed by adenylosuccinate lyase: purB (HALA3H3_30063).
(3) AMP => ADP. ATP + AMP <=> 2 ADP (R00127, EC 2.7.4.3). Catalysed by adenylate kinase: adk (HALA3H3_590086).
(4) ADP => ATP. ATP + NDP <=> ADP + Nucleoside triphosphate (R00331, EC 2.7.4.6). Catalysed by nucleoside-diphosphate kinase: ndk.

## Pantothenate biosynthesis, valine/L-aspartate => pantothenate (module M00119, complete in this genome)
(1) L-Valine <=> 3-Methyl-2-oxobutanoic acid. L-Valine + 2-Oxoglutarate <=> 3-Methyl-2-oxobutanoic acid + L-Glutamate (R01214, EC 2.6.1.42). Catalysed by branched-chain amino acid aminotransferase: ilvE (HALA3H3_210070).
(2) 3-Methyl-2-oxobutanoic acid => 2-Dehydropantoate. 5,10-Methylenetetrahydrofolate + 3-Methyl-2-oxobutanoic acid + H2O <=> Tetrahydrofolate + 2-Dehydropantoate (R01226, EC 2.1.2.11). Catalysed by 3-methyl-2-oxobutanoate hydroxymethyltransferase: panB (HALA3H3_310010).
(3) 2-Dehydropantoate => (R)-Pantoate. Reaction R02472.
(4) New starting compound: L-Aspartate => beta-Alanine. L-Aspartate <=> beta-Alanine + CO2 (R00489, EC 4.1.1.11). Catalysed by aspartate 1-decarboxylase: panD (HALA3H3_310012).
(5) (R)-Pantoate + beta-Alanine => Pantothenate. ATP + (R)-Pantoate + beta-Alanine <=> AMP + Diphosphate + Pantothenate (R02473, EC 6.3.2.1). Catalysed by pantoate--beta-alanine ligase: panC (HALA3H3_310011).

## Biotin biosynthesis, pimeloyl-ACP/CoA => biotin (module M00123, complete in this genome)
(1) Pimeloyl-[acyl-carrier protein] => 8-Amino-7-oxononanoate. Pimeloyl-[acyl-carrier protein] + L-Alanine <=> 8-Amino-7-oxononanoate + Acyl-carrier protein + CO2 (R10124, EC 2.3.1.47). Catalysed by 8-amino-7-oxononanoate synthase: bioF (HALA3H3_210012).
(2) New starting compound: Pimeloyl-CoA => 8-Amino-7-oxononanoate. Pimeloyl-CoA + L-Alanine <=> 8-Amino-7-oxononanoate + CoA + CO2 (R03210, EC 2.3.1.47). Catalysed by 8-amino-7-oxononanoate synthase: bioF.
(3) 8-Amino-7-oxononanoate => 7,8-Diaminononanoate. Reaction R03231.
(4) 7,8-Diaminononanoate => Dethiobiotin. ATP + 7,8-Diaminononanoate + CO2 <=> ADP + Orthophosphate + Dethiobiotin (R03182, EC 6.3.3.3). Catalysed by dethiobiotin synthetase: bioD (HALA3H3_210015).
(5) Dethiobiotin => Biotin. Dethiobiotin + Sulfur donor + 2 S-Adenosyl-L-methionine + 2 e- + 2 H+ <=> Biotin + 2 L-Methionine + 2 5'-Deoxyadenosine (R01078, EC 2.8.1.6). Catalysed by biotin synthase: bioB (HALA3H3_210011).

## Lipoic acid biosynthesis, plants and bacteria, octanoyl-ACP => dihydrolipoyl-E2/H (module M00881, complete in this genome)
(1) Octanoyl-[acp] => [Lipoyl-carrier protein E2]-N6-octanoyl-L-lysine. Octanoyl-[acp] + Lipoyl-carrier protein E2 <=> [Lipoyl-carrier protein E2]-N6-octanoyl-L-lysine + Acyl-carrier protein (R12427, EC 2.3.1.181). Catalysed by lipoyl(octanoyl) transferase: lipB (HALA3H3_830028).
(2) [Lipoyl-carrier protein E2]-N6-octanoyl-L-lysine => Enzyme N6-(dihydrolipoyl)lysine. [Lipoyl-carrier protein E2]-N6-octanoyl-L-lysine + [Fe-S] cluster scaffold protein carrying a [4Fe-4S]2+ cluster + 2 S-Adenosyl-L-methionine + 2 Reduced [2Fe-2S] ferredoxin + 8 H+ <=> Enzyme N6-(dihydrolipoyl)lysine + [Fe-S] cluster scaffold protein + 2 Hydrogen sulfide + 4 Fe2+ + 2 L-Methionine + 2 5'-Deoxyadenosine + 2 Oxidized [2Fe-2S] ferredoxin (R12423, EC 2.8.1.8). Catalysed by lipoyl synthase: lipA (HALA3H3_830029).
(3) From the substrate of step 1: Octanoyl-[acp] => [Glycine cleavage system H]-N6-octanoyl-L-lysine. Octanoyl-[acp] + Glycine cleavage system H <=> [Glycine cleavage system H]-N6-octanoyl-L-lysine + Acyl-carrier protein (R12428, EC 2.3.1.181). Catalysed by lipoyl(octanoyl) transferase: lipB.
(4) [Glycine cleavage system H]-N6-octanoyl-L-lysine => Dihydrolipoylprotein. [Glycine cleavage system H]-N6-octanoyl-L-lysine + [Fe-S] cluster scaffold protein carrying a [4Fe-4S]2+ cluster + 2 S-Adenosyl-L-methionine + 2 Reduced [2Fe-2S] ferredoxin + 8 H+ <=> Dihydrolipoylprotein + [Fe-S] cluster scaffold protein + 2 Hydrogen sulfide + 4 Fe2+ + 2 L-Methionine + 2 5'-Deoxyadenosine + 2 Oxidized [2Fe-2S] ferredoxin (R12424, EC 2.8.1.8). Catalysed by lipoyl synthase: lipA.

## Glutathione biosynthesis, glutamate => glutathione (module M00118, complete in this genome)
(1) L-Glutamate => gamma-L-Glutamyl-L-cysteine. ATP + L-Glutamate + L-Cysteine <=> ADP + Orthophosphate + gamma-L-Glutamyl-L-cysteine (R00894, EC 6.3.2.2). Catalysed by glutamate---cysteine ligase: gshA (HALA3H3_1000044).
(2) gamma-L-Glutamyl-L-cysteine => Glutathione. ATP + gamma-L-Glutamyl-L-cysteine + Glycine <=> ADP + Orthophosphate + Glutathione (R00497, EC 6.3.2.3). Catalysed by glutathione synthase: gshB (HALA3H3_360004).

## Cobalamin biosynthesis, aerobic, uroporphyrinogen III => precorrin 2 => cobyrinate a,c-diamide (module M00925, partly present)
(1) Uroporphyrinogen III => Precorrin 2. Reaction R03194.
(2) Precorrin 2 => Precorrin 3A. S-Adenosyl-L-methionine + Precorrin 2 <=> S-Adenosyl-L-homocysteine + Precorrin 3A + H+ (R03948, EC 2.1.1.130). Catalysed by precorrin-2/cobalt-factor-2 C20-methyltransferase: cobI (HALA3H3_800140).
(3) Precorrin 3A => Precorrin 3B. Reaction R05217.
(4) Precorrin 3B => Precorrin 4. S-Adenosyl-L-methionine + Precorrin 3B <=> S-Adenosyl-L-homocysteine + Precorrin 4 (R05180, EC 2.1.1.131). Catalysed by precorrin-3B C17-methyltransferase / cobalt-factor III methyltransferase: cobJ (HALA3H3_800141).
(5) Precorrin 4 => Precorrin 5. S-Adenosyl-L-methionine + Precorrin 4 <=> S-Adenosyl-L-homocysteine + Precorrin 5 (R05181, EC 2.1.1.133). Catalysed by precorrin-4/cobalt-precorrin-4 C11-methyltransferase: cobM (HALA3H3_800145).
(6) Precorrin 5 => Precorrin 6X. Precorrin 6X + Acetate + S-Adenosyl-L-homocysteine <=> Precorrin 5 + S-Adenosyl-L-methionine + H2O (R05219, EC 2.1.1.152). Catalysed by precorrin-6A synthase: cobF (HALA3H3_800147).
